Pathway: Tryptophan metabolism - Campylobacter jejuni subsp. jejuni S3
KEGG pathway cjs00380
Organism: Campylobacter jejuni subsp. jejuni S3 (Prokaryotes > Bacteria > Campylobacterota > Campylobacter)
The steps and any description are KEGG's general ones. This genome's genes are matched to them by orthology.
Class: Metabolism > Amino acid metabolism

Reactions
  3-Hydroxyanthranilate => Cinnavalininate. 2 3-Hydroxyanthranilate + 4 Oxygen <=> Cinnavalininate + 2 Superoxide + 2 Hydrogen peroxide + 2 H+ (R02670, EC 1.11.1.6). Catalysed by catalase: katA (CJS3_1482).
  3-Indoleacetonitrile => Indole-3-acetate. 3-Indoleacetonitrile + 2 H2O <=> Indole-3-acetate + Ammonia (R03093, EC 3.5.5.1). Catalysed by nitrilase: CJS3_1104.
